Propanoate metabolism in Salmonella enterica subsp enterica serovar Typhimurium str STm2
Subsystem of AGORA2 Salmonella enterica subsp enterica serovar Typhimurium str STm2, a genome-scale metabolic model of Salmonella enterica subsp enterica serovar Typhimurium str STm2, version 2.01. It holds 16 reactions and 37 genes.

1. S Propane 1 2 diol dehydratase (12PPDSDH), EC 4.2.1.28
   (S)-propane-1,2-diol → H2O + Propanal  (cytosol)
   Genes: (WP_001256896.1 or B572_RS09265) or (B572_RS09275 or WP_001090597.1) or (B572_RS09270 or WP_000405048.1)

2. 2-Hydroxybutyrate:NAD+ Oxidoreductase (2HBO), EC 1.1.1.27
   2-Hydroxybutyrate + NAD+ ⇌ 2-Oxobutanoate + H+ + NADH  (cytosol)
   Genes: B572_RS03370

3. 2-Oxobutanoate formate lyase (OBTFL), EC 2.3.1.54
   2-Oxobutanoate + CoA → Formate + Propanoyl-CoA  (cytosol)
   Genes: (B572_RS16030 or B572_RS21950 or B572_RS15570 or B572_RS08615) or B572_RS08615

4. 2-Methylcitrate Synthase (MCITS), EC 2.3.3.5
   H2O + Oxaloacetate + Propanoyl-CoA → 2-methylcitrate(3-) + CoA + H+  (cytosol)
   Genes: (WP_000132749.1 or B572_RS02030) or B572_RS19915

5. 2-methylcitrate dehydratase (MCITD), EC 4.2.1.79
   2-methylcitrate(3-) → (Z)-but-2-ene-1,2,3-tricarboxylate + H2O  (cytosol)
   Genes: B572_RS02025 or WP_000107071.1

6. 2-methylisocitrate dehydratase (MICITD), EC 4.2.1.99
   (Z)-but-2-ene-1,2,3-tricarboxylate + H2O → (2S,3R)-3-hydroxybutane-1,2,3-tricarboxylate  (cytosol)

7. methylisocitrate lyase (MCITL2), EC 4.1.3.30
   (2S,3R)-3-hydroxybutane-1,2,3-tricarboxylate ⇌ Pyruvate + Succinate  (cytosol)
   Genes: B572_RS02035 or WP_000052224.1

8. Malonyl CoA pyruvate carboxytransferase (MALCOAPYRCT)
   Malonyl-CoA + Pyruvate ⇌ Acetyl-CoA + Oxaloacetate  (cytosol)
   Genes: B572_RS06795

9. S 2 Methyl 3 oxopropanoyl CoA pyruvate carboxyltransferase (PYRCT)
   (S)-methylmalonyl-CoA(5-) + Pyruvate ⇌ Oxaloacetate + Propanoyl-CoA  (cytosol)
   Genes: B572_RS06795

10. Phosphate acetyltransferase (PTA2), EC 2.3.1.8
   phosphate + Propanoyl-CoA → CoA + Propanoyl phosphate  (cytosol)
   Genes: B572_RS12200 or WP_000086692.1

11. Propionate kinase (PPAKr), EC 2.7.2.1
   ADP + Propanoyl phosphate ⇌ ATP + Propionate  (cytosol)
   Genes: (WP_000095689.1 or B572_RS12195 or B572_RS08620) or (WP_001001853.1 or B572_RS08620 or WP_000120647.1) or B572_RS09350 or (WP_001001853.1 or B572_RS08620 or WP_000120647.1)

12. Acetate Coenzyme A Ligase (ADP-Forming) (ACCOAL), EC 6.2.1.13
   ATP + CoA + Propionate → ADP + phosphate + Propanoyl-CoA  (cytosol)
   Genes: (B572_RS17850 or WP_000083882.1) and (B572_RS02020 or WP_000010229.1)

13. Acetyl Coenzyme A Synthase (Propionate) (ACS2), EC 6.2.1.17
   ATP + CoA + Propionate → AMP + Propanoyl-CoA + Diphosphate  (cytosol)
   Genes: B572_RS02020 or WP_000010229.1

14. 3-Hydroxypropionate Dehydrogenase (3HPPD), EC 1.1.1.59
   3-hydroxypropionate + NAD+ ⇌ H+ + 3-oxopropanoate + NADH  (cytosol)
   Genes: B572_RS04090

15. 3-Oxopropanoate:NADP+ oxidoreductase (decarboxylating, CoA-acetylating) (MMSAD5)
   CoA + 3-oxopropanoate + NADP+ ⇌ H+ + Malonyl-CoA + NADPH  (cytosol)
   Genes: WP_001289141.1 or WP_000799940.1 or B572_RS02560

16. Acetoacetyl Coenzyme A:Acetate Coa-Transferase (AACOAT), EC 6.2.1.16
   Acetoacetate + ATP + CoA → Acetoacetyl-CoA + AMP + Diphosphate  (cytosol)
   Genes: (B572_RS22370 or WP_000758418.1) and unknown gene